EMBL GEMs Clostridium celatum DSM 1785: Membrane Lipid Metabolism
Organism: Clostridium celatum DSM 1785
29 reactions and 7 genes.
The model file names no subsystems; reactions are grouped by the subsystem or pathway that their identifiers have in BiGG, VMH, KEGG or MetaCyc, so a group may be only a fragment of its pathway.

- Butanoyl-CoA + FAD <=> Crotonoyl-CoA + FADH2 in the cytosol. Acyl-CoA dehydrogenase (butanoyl-CoA) (EC 1.3.99.3), no gene assigned.
- (S)-3-Hydroxybutanoyl-CoA <=> Crotonoyl-CoA + H2O in the cytosol. 3-hydroxyacyl-CoA dehydratase (3-hydroxybutanoyl-CoA) (EC 4.2.1.55), encoded by WP_005210946.1.
- FAD + Hexanoyl-CoA (n-C6:0CoA) <=> FADH2 + Trans-Hex-2-enoyl-CoA in the cytosol. Acyl-CoA dehydrogenase (hexanoyl-CoA) (EC 1.3.99.3), no gene assigned.
- (S)-3-Hydroxyhexanoyl-CoA <=> H2O + Trans-Hex-2-enoyl-CoA in the cytosol. 3-hydroxyacyl-CoA dehydratase (3-hydroxyhexanoyl-CoA) (EC 4.2.1.74), encoded by WP_005210946.1.
- Tetradecenoyl-CoA (n-C14:1CoA) <=> Trans-Tetradec-2-enoyl-CoA in the cytosol. 3-cis-2-trans-enoyl-CoA isomerase (EC 5.3.3.8), encoded by WP_005210946.1.
- (S)-3-Hydroxytetradecanoyl-CoA <=> H2O + Trans-Tetradec-2-enoyl-CoA in the cytosol. 3-hydroxyacyl-CoA dehydratase (3-hydroxytetradecanoyl-CoA) (EC 4.2.1.74), encoded by WP_005210946.1.
- Hexadecenoyl-CoA (n-C16:1CoA) <=> Trans-Hexadec-2-enoyl-CoA in the cytosol. 3-cis-2-trans-enoyl-CoA isomerase (EC 5.3.3.8), encoded by WP_005210946.1.
- (S)-3-Hydroxyhexadecanoyl-CoA <=> H2O + Trans-Hexadec-2-enoyl-CoA in the cytosol. 3-hydroxyacyl-CoA dehydratase (3-hydroxyhexadecanoyl-CoA) (EC 4.2.1.74), encoded by WP_005210946.1.
- Octadecenoyl-CoA (n-C18:1CoA) <=> Trans-Octadec-2-enoyl-CoA in the cytosol. 3-cis-2-trans-enoyl-CoA isomerase (EC 5.3.3.8), encoded by WP_005210946.1.
- (S)-3-Hydroxyoctadecanoyl-CoA <=> H2O + Trans-Octadec-2-enoyl-CoA in the cytosol. 3-hydroxyacyl-CoA dehydratase (3-hydroxyoctadecanoyl-CoA) (EC 4.2.1.134), encoded by WP_005210946.1.
- 3-Oxooctanoyl-CoA + H+ + NADH <=> (S)-3-Hydroxyoctanoyl-CoA + NAD+ in the cytosol. 3-hydroxyacyl-CoA dehydrogenase (3-oxooctanoyl-CoA) (EC 1.1.1.35), encoded by WP_005210937.1.
- 3-Oxodecanoyl-CoA + H+ + NADH <=> (S)-3-Hydroxydecanoyl-CoA + NAD+ in the cytosol. 3-hydroxyacyl-CoA dehydrogenase (3-oxodecanoyl-CoA) (EC 1.1.1.35), encoded by WP_005210937.1.
- (S)-3-Hydroxydecanoyl-CoA <=> Trans-Dec-2-enoyl-CoA + H2O in the cytosol. 3-hydroxyacyl-CoA dehydratase (3-hydroxydecanoyl-CoA) (EC 4.2.1.74), encoded by WP_005210946.1.
- 3-Oxododecanoyl-CoA + H+ + NADH <=> (S)-3-Hydroxydodecanoyl-CoA + NAD+ in the cytosol. 3-hydroxyacyl-CoA dehydrogenase (3-oxododecanoyl-CoA) (EC 1.1.1.35), encoded by WP_005210937.1.
- 3-Oxotetradecanoyl-CoA + H+ + NADH <=> (S)-3-Hydroxytetradecanoyl-CoA + NAD+ in the cytosol. 3-hydroxyacyl-CoA dehydrogenase (3-oxotetradecanoyl-CoA) (EC 1.1.1.35), encoded by WP_005210937.1.
- 3-Oxohexadecanoyl-CoA + H+ + NADH <=> (S)-3-Hydroxyhexadecanoyl-CoA + NAD+ in the cytosol. 3-hydroxyacyl-CoA dehydrogenase (3-oxohexadecanoyl-CoA) (EC 1.1.1.35), encoded by WP_005210937.1.
- 2 Acetyl-CoA <=> Acetoacetyl-CoA + CoA in the cytosol. Acetyl-CoA C-acetyltransferase (EC 2.3.1.9), encoded by WP_005212395.1.
- Acetoacetyl-CoA + H+ + NADH <=> (S)-3-Hydroxybutanoyl-CoA + NAD+ in the cytosol. 3-hydroxyacyl-CoA dehydrogenase (acetoacetyl-CoA) (EC 1.1.1.35), encoded by WP_005210937.1.
- Acetyl-CoA + Butanoyl-CoA <=> 3-Oxohexanoyl-CoA + CoA in the cytosol. Acetyl-CoA C-acyltransferase (butanoyl-CoA) (r) (EC 2.3.1.9), encoded by WP_005212395.1.
- 3-Oxohexanoyl-CoA + H+ + NADH <=> (S)-3-Hydroxyhexanoyl-CoA + NAD+ in the cytosol. 3-hydroxyacyl-CoA dehydrogenase (3-oxohexanoyl-CoA) (EC 1.1.1.35), encoded by WP_005210937.1.
- 3-Oxooctadecanoyl-CoA + CoA <=> Acetyl-CoA + Palmitoyl-CoA (n-C16:0CoA) in the cytosol. Acetyl-CoA acyltransferase (hexadecanoyl-CoA), (r), no gene assigned.
- Acetyl-CoA + ATP + Bicarbonate => ADP + H+ + Malonyl-CoA + Phosphate in the cytosol. Acetyl-CoA carboxylase (EC 6.4.1.2), no gene assigned.
- Acyl carrier protein + Malonyl-CoA <=> CoA + Malonyl-[acyl-carrier protein] in the cytosol. Malonyl-CoA-ACP transacylase (EC 2.3.1.86), encoded by WP_005216340.1 and WP_040419453.1.
- Acetyl-ACP + H+ + Malonyl-[acyl-carrier protein] => Acyl carrier protein + Acetoacetyl-ACP + CO2 in the cytosol. Beta-ketoacyl-ACP synthase (EC 2.3.1.86), encoded by WP_005216334.1 or WP_040420250.1.
- Acyl carrier protein + Acetyl-CoA <=> Acetyl-ACP + CoA in the cytosol. Acetyl-CoA ACP transacylase (EC 2.3.1.86), encoded by WP_005216334.1 or (WP_005216334.1 and WP_040419453.1).
- Acetyl-CoA + H+ + Malonyl-[acyl-carrier protein] => Acetoacetyl-ACP + CO2 + CoA in the cytosol. Beta-ketoacyl-ACP synthase (2) (EC 2.3.1.180), encoded by WP_005216334.1.
- H+ + Malonyl-[acyl-carrier protein] => Acetyl-ACP + CO2 in the cytosol. Malonyl-ACP decarboxylase (EC 4.1.1.87), encoded by WP_005216334.1.
- 3-Oxooctadecanoyl-CoA + H+ + NADH <=> (S)-3-Hydroxyoctadecanoyl-CoA + NAD+ in the cytosol. 3-hydroxyacyl-CoA dehydrogenase (3-oxooctadecanoyl-CoA), peroxisomal (EC 1.1.1.35), encoded by WP_005210937.1.
- (S)-3-Hydroxyoctadecanoyl-CoA + NAD+ => 3-Oxooctadecanoyl-CoA + H+ + NADH in the cytosol. 3-hydroxyacyl-CoA dehydrogenase (3-oxooctadecanoyl-CoA) (EC 1.1.1.35), no gene assigned.

Genes: WP_005212395.1, WP_005216334.1, WP_040419453.1, WP_005210946.1, WP_005210937.1, WP_040420250.1, WP_005216340.1